One subsystem of EMBL GEMs Streptococcus mitis B6, a genome-scale metabolic model of Streptococcus mitis B6: 22 reactions and 10 genes.
The model file names no subsystems; reactions are grouped by the subsystem or pathway that their identifiers have in BiGG, VMH, KEGG or MetaCyc, so a group may be only a fragment of its pathway.

- Acetyl-CoA + L-Homoserine ⇌ CoA + O Acetyl L homoserine in the cytosol. Homoserine O trans acetylase (EC 2.3.1.31), encoded by YP_003446122.1 or YP_003446668.1.
- Hydrogen sulfide + O Acetyl L homoserine → Acetate + H+ + L-Homocysteine in the cytosol. O acetylhomoserine  thiol  lyase (EC 2.5.1.49), encoded by YP_003446122.1.
- S-Adenosyl-L-homocysteine + H2O ⇌ Adenosine + L-Homocysteine in the cytosol. Adenosylhomocysteinase (EC 3.3.1.1), no gene assigned.
- L-Homocysteine + L-Serine → L-Cystathionine + H2O in the cytosol. Cystathionine beta synthase (EC 4.2.1.22), no gene assigned.
- L-Cystathionine + H2O → L-Homocysteine + Ammonium + Pyruvate in the cytosol. Cystathionine b-lyase (EC 4.4.1.8), encoded by YP_003446609.1.
- 5-Methyltetrahydrofolate + L-Homocysteine → H+ + L-Methionine + 5,6,7,8-Tetrahydrofolate in the cytosol. Methionine synthase (EC 2.1.1.13), encoded by YP_003446702.1.
- ATP + H2O + L-Methionine → S-Adenosyl-L-methionine + Phosphate + Diphosphate in the cytosol. Methionine adenosyltransferase (EC 2.5.1.6), encoded by YP_003446502.1.
- S-Adenosyl-L-methionine + Cytosine ⇌ S-Adenosyl-L-homocysteine + H+ + 5-Methylcytosine in the cytosol. Cytosine 5 methyltransferase (EC 2.1.1.37), encoded by YP_003446056.1.
- S-Adenosyl-L-homocysteine + H2O → Adenine + S-Ribosyl-L-homocysteine in the cytosol. S-adenosylhomocysteine nucleosidase (EC 3.2.2.9), encoded by YP_003446396.1.
- S-Ribosyl-L-homocysteine → 4,5-dihydroxy-2,3-pentanedione + L-Homocysteine in the cytosol. S-ribosylhomocysteine cleavage enzyme (EC 4.4.1.21), encoded by YP_003446862.1.
- 4,5-dihydroxy-2,3-pentanedione → (2R,4S)-2-methyl-2,4-dihydroxydihydrofuran-3-one in the cytosol. 4,5-dihydroxy-2,3-pentanedione cyclization (spontaneous), spontaneous (no gene).
- H2O + (2R,4S)-2-methyl-2,4-dihydroxydihydrofuran-3-one → (2R,4S)-2-methyl-2,3,3,4-tetrahydroxytetrahydrofuran in the cytosol. (2R,4S)-2-methyl-2,3,3,4-tetrahydroxytetrahydrofuran synthesis (spontaneous), spontaneous (no gene).
- 5-Methyltetrahydrofolate + L-Homocysteine → L-Methionine + 5,6,7,8-Tetrahydrofolate in the cytosol. METS (EC 2.1.1.13), encoded by YP_003446702.1.
- H2O + L-Methionine → 2-Oxobutanoate + Ammonium + Methanethiol in the cytosol. Methionine g lyase (EC 4.4.1.11), no gene assigned.
- Hydrogen peroxide + L-Methionine → H2O + L-Methionine Sulfoxide in the cytosol. Methionine oxidation (spontaneous), spontaneous (no gene).
- L-Methionine Sulfoxide + Reduced thioredoxin → H2O + L-Methionine + Oxidized thioredoxin in the cytosol. L-methionine-S-oxide reductase (EC 1.8.4.14), encoded by YP_003446588.1.
- Hydrogen peroxide + L-Methionine → H2O + L-methionine-R-sulfoxide in the cytosol. Methionine oxidation 2 (spontaneous), spontaneous (no gene).
- L-methionine-R-sulfoxide + Reduced thioredoxin → H2O + L-Methionine + Oxidized thioredoxin in the cytosol. L-methionine-R-sulfoxide reductase (EC 1.8.4.14), encoded by YP_003446588.1.
- L-Homoserine + Succinyl-CoA → CoA + O-Succinyl-L-homoserine in the cytosol. Homoserine O-succinyltransferase (EC 2.3.1.46), encoded by YP_003446668.1.
- Hydrogen sulfide + O-Succinyl-L-homoserine → L-Homocysteine + Succinate in the cytosol. O succinylhomoserine lyase  H2S (EC 2.5.1.-, 2.5.1.48), encoded by YP_003446610.1.
- Hydrogen sulfide + O-Succinyl-L-homoserine → H+ + L-Homocysteine + Succinate in the cytosol. O-succinylhomoserine lyase (H2S) (EC 2.5.1.48), encoded by YP_003446122.1.
- H2O + O-Succinyl-L-homoserine → 2-Oxobutanoate + H+ + Ammonium + Succinate in the cytosol. O succinylhomoserine lyase  elimination   reversible (EC 4.2.99.9), encoded by YP_003446610.1.

Genes: YP_003446396.1, YP_003446122.1, YP_003446609.1, YP_003446056.1, YP_003446668.1, YP_003446502.1, YP_003446702.1, YP_003446588.1, YP_003446862.1, YP_003446610.1

Subsystem: Methionine Metabolism